A KEGG organism pathway
Organism: Vagococcus teuberi (Prokaryotes > Bacteria > Bacilli > Vagococcus)
Derived from the reference map by orthology, which does not show that the pathway is active here.

Reaction sequence 1
1. Pyruvate => (S)-2-Acetolactate. (S)-2-Acetolactate + CO2 <=> 2 Pyruvate (R00226, EC 2.2.1.6). Catalysed by acetolactate synthase I/II/III large subunit: BHY08_09750; acetolactate synthase I/III small subunit: BHY08_09745.
2. (S)-2-Acetolactate <=> 3-Hydroxy-3-methyl-2-oxobutanoic acid (R05071, EC 1.1.1.86). Catalysed by ketol-acid reductoisomerase: BHY08_09740.
3. 3-Hydroxy-3-methyl-2-oxobutanoic acid => (R)-2,3-Dihydroxy-3-methylbutanoate. (R)-2,3-Dihydroxy-3-methylbutanoate + NADP+ <=> 3-Hydroxy-3-methyl-2-oxobutanoic acid + NADPH + H+ (R04440, EC 1.1.1.86). Catalysed by ketol-acid reductoisomerase: BHY08_09740.
  Alternative to steps 2-3: (S)-2-Acetolactate => (R)-2,3-Dihydroxy-3-methylbutanoate. (R)-2,3-Dihydroxy-3-methylbutanoate + NADP+ <=> (S)-2-Acetolactate + NADPH + H+ (R04439, EC 1.1.1.86). Catalysed by ketol-acid reductoisomerase: BHY08_09740.
4. (R)-2,3-Dihydroxy-3-methylbutanoate => 3-Methyl-2-oxobutanoic acid. (R)-2,3-Dihydroxy-3-methylbutanoate <=> 3-Methyl-2-oxobutanoic acid + H2O (R04441, EC 4.2.1.9). Catalysed by dihydroxy-acid dehydratase: BHY08_09755.
5. 3-Methyl-2-oxobutanoic acid <=> L-Valine. L-Valine + 2-Oxoglutarate <=> 3-Methyl-2-oxobutanoic acid + L-Glutamate (R01214, EC 2.6.1.42). Catalysed by branched-chain amino acid aminotransferase: BHY08_02270.
6. New starting compound: 2-Oxobutanoate => (S)-2-Aceto-2-hydroxybutanoate. Pyruvate + 2-Oxobutanoate <=> (S)-2-Aceto-2-hydroxybutanoate + CO2 (R08648, EC 2.2.1.6). Catalysed by acetolactate synthase I/II/III large subunit: BHY08_09750; acetolactate synthase I/III small subunit: BHY08_09745.
7. (S)-2-Aceto-2-hydroxybutanoate <=> (R)-3-Hydroxy-3-methyl-2-oxopentanoate (R05069, EC 1.1.1.86). Catalysed by ketol-acid reductoisomerase: BHY08_09740.
8. (R)-3-Hydroxy-3-methyl-2-oxopentanoate => (R)-2,3-Dihydroxy-3-methylpentanoate. (R)-2,3-Dihydroxy-3-methylpentanoate + NADP+ <=> (R)-3-Hydroxy-3-methyl-2-oxopentanoate + NADPH + H+ (R05068, EC 1.1.1.86). Catalysed by ketol-acid reductoisomerase: BHY08_09740.
9. (R)-2,3-Dihydroxy-3-methylpentanoate => (S)-3-Methyl-2-oxopentanoic acid. (R)-2,3-Dihydroxy-3-methylpentanoate <=> (S)-3-Methyl-2-oxopentanoic acid + H2O (R05070, EC 4.2.1.9). Catalysed by dihydroxy-acid dehydratase: BHY08_09755.
10. (S)-3-Methyl-2-oxopentanoic acid <=> L-Isoleucine. L-Isoleucine + 2-Oxoglutarate <=> (S)-3-Methyl-2-oxopentanoic acid + L-Glutamate (R02199, EC 2.6.1.42). Catalysed by branched-chain amino acid aminotransferase: BHY08_02270.

Reaction sequence 2
1. 3-Methyl-2-oxobutanoic acid + Acetyl-CoA => alpha-Isopropylmalate. alpha-Isopropylmalate + CoA <=> Acetyl-CoA + 3-Methyl-2-oxobutanoic acid + H2O (R01213, EC 2.3.3.13). Catalysed by 2-isopropylmalate synthase: BHY08_09730.
2. alpha-Isopropylmalate => (2R,3S)-3-Isopropylmalate. alpha-Isopropylmalate <=> 2-Isopropylmaleate + H2O (R03968, EC 4.2.1.33). Catalysed by 3-isopropylmalate/(R)-2-methylmalate dehydratase large subunit: BHY08_09720; 3-isopropylmalate/(R)-2-methylmalate dehydratase small subunit: BHY08_09715. Then: (2R,3S)-3-Isopropylmalate <=> 2-Isopropylmaleate + H2O (R04001, EC 4.2.1.33). Catalysed by 3-isopropylmalate/(R)-2-methylmalate dehydratase large subunit: BHY08_09720; 3-isopropylmalate/(R)-2-methylmalate dehydratase small subunit: BHY08_09715.
3. (2R,3S)-3-Isopropylmalate => 4-Methyl-2-oxopentanoate. (2R,3S)-3-Isopropylmalate + NAD+ <=> (2S)-2-Isopropyl-3-oxosuccinate + NADH + H+ (R04426, EC 1.1.1.85). Catalysed by 3-isopropylmalate dehydrogenase: BHY08_09725. Then: 4-Methyl-2-oxopentanoate + CO2 <=> (2S)-2-Isopropyl-3-oxosuccinate (R01652). Non-enzymatic.

Reaction sequence 3
1. Pyruvate + Thiamin diphosphate => 2-(alpha-Hydroxyethyl)thiamine diphosphate. Pyruvate + Thiamin diphosphate <=> 2-(alpha-Hydroxyethyl)thiamine diphosphate + CO2 (R00014, EC 1.2.4.1, 2.2.1.6). Catalysed by pyruvate dehydrogenase E1 component subunit alpha: BHY08_08235; pyruvate dehydrogenase E1 component subunit beta: BHY08_08230; acetolactate synthase I/II/III large subunit: BHY08_09750; acetolactate synthase I/III small subunit: BHY08_09745.
2. 2-(alpha-Hydroxyethyl)thiamine diphosphate + Enzyme N6-(lipoyl)lysine <=> [Dihydrolipoyllysine-residue acetyltransferase] S-acetyldihydrolipoyllysine + Thiamin diphosphate (R03270, EC 1.2.4.1). Catalysed by pyruvate dehydrogenase E1 component subunit alpha: BHY08_08235; pyruvate dehydrogenase E1 component subunit beta: BHY08_08230.
3. [Dihydrolipoyllysine-residue acetyltransferase] S-acetyldihydrolipoyllysine => Acetyl-CoA + Enzyme N6-(dihydrolipoyl)lysine. Acetyl-CoA + Enzyme N6-(dihydrolipoyl)lysine <=> CoA + [Dihydrolipoyllysine-residue acetyltransferase] S-acetyldihydrolipoyllysine (R02569, EC 2.3.1.12). Catalysed by pyruvate dehydrogenase E2 component (dihydrolipoyllysine-residue acetyltransferase): BHY08_08225.
  Alternative to steps 1-3: Pyruvate => Acetyl-CoA. Pyruvate + CoA + NAD+ <=> Acetyl-CoA + CO2 + NADH + H+ (R00209, EC 1.2.1.104). Catalysed by pyruvate dehydrogenase E1 component subunit alpha: BHY08_08235; pyruvate dehydrogenase E1 component subunit beta: BHY08_08230; dihydrolipoyl dehydrogenase: BHY08_04490, BHY08_08220; pyruvate dehydrogenase E2 component (dihydrolipoyllysine-residue acetyltransferase): BHY08_08225. Alternatively: 2 Reduced ferredoxin + Acetyl-CoA + CO2 + 2 H+ <=> 2 Oxidized ferredoxin + Pyruvate + CoA (R01196, EC 1.2.7.1). Catalysed by pyruvate-ferredoxin/flavodoxin oxidoreductase: BHY08_08075. Alternatively: Pyruvate + CoA + Oxidized flavodoxin <=> Acetyl-CoA + CO2 + Reduced flavodoxin (R10866, EC 1.2.8.1). Catalysed by pyruvate-ferredoxin/flavodoxin oxidoreductase: BHY08_08075.
4. Enzyme N6-(dihydrolipoyl)lysine => Enzyme N6-(lipoyl)lysine. Enzyme N6-(dihydrolipoyl)lysine + NAD+ <=> Enzyme N6-(lipoyl)lysine + NADH + H+ (R07618, EC 1.8.1.4). Catalysed by dihydrolipoyl dehydrogenase: BHY08_04490, BHY08_08220.

Reaction sequence 4 (genes listed for only part of it)
1. Pyruvate => (R)-2-Methylmalate. Reaction R07399. No gene is listed for this step.
2. (R)-2-Methylmalate => 2-Methylmaleate. (R)-2-Methylmalate <=> 2-Methylmaleate + H2O (R03896, EC 4.2.1.35). Catalysed by 3-isopropylmalate/(R)-2-methylmalate dehydratase large subunit: BHY08_09720; 3-isopropylmalate/(R)-2-methylmalate dehydratase small subunit: BHY08_09715.
3. 2-Methylmaleate => D-erythro-3-Methylmalate. 2-Methylmaleate + H2O <=> D-erythro-3-Methylmalate (R03898, EC 4.2.1.35). Catalysed by 3-isopropylmalate/(R)-2-methylmalate dehydratase large subunit: BHY08_09720; 3-isopropylmalate/(R)-2-methylmalate dehydratase small subunit: BHY08_09715.
4. D-erythro-3-Methylmalate => 2-Oxobutanoate. 2-Oxobutanoate + CO2 + NADH + H+ <=> D-erythro-3-Methylmalate + NAD+ (R00994, EC 1.1.1.85). Catalysed by 3-isopropylmalate dehydrogenase: BHY08_09725.

Further reactions
  L-Aspartate => 4-Phospho-L-aspartate. ATP + L-Aspartate <=> ADP + 4-Phospho-L-aspartate (R00480, EC 2.7.2.4). Catalysed by aspartate kinase: BHY08_05870, BHY08_09520.
  4-Phospho-L-aspartate => L-Aspartate 4-semialdehyde. L-Aspartate 4-semialdehyde + Orthophosphate + NADP+ <=> 4-Phospho-L-aspartate + NADPH + H+ (R02291, EC 1.2.1.11). Catalysed by aspartate-semialdehyde dehydrogenase: BHY08_05875.
  2-Oxoglutarate <=> L-Glutamate. L-Alanine + 2-Oxoglutarate <=> Pyruvate + L-Glutamate (R00258, EC 2.6.1.2). Catalysed by alanine-synthesizing transaminase: BHY08_02935.
  2-Oxoglutarate => Succinyl-CoA. 2-Oxoglutarate + CoA + NAD+ <=> Succinyl-CoA + CO2 + NADH + H+ (R08549, EC 1.2.1.105). Catalysed by dihydrolipoyl dehydrogenase: BHY08_04490, BHY08_08220.
  2-Oxoadipate => Glutaryl-CoA. 2-Oxoadipate + CoA + NAD+ <=> Glutaryl-CoA + CO2 + NADH + H+ (R01933, EC 1.2.1.-). Catalysed by dihydrolipoyl dehydrogenase: BHY08_04490, BHY08_08220.
  3-Methyl-2-oxobutanoic acid => 2-Methylpropanoyl-CoA. 3-Methyl-2-oxobutanoic acid + CoA + NAD+ <=> 2-Methylpropanoyl-CoA + CO2 + NADH + H+ (R01210, EC 1.2.1.25). Catalysed by 2-oxoisovalerate dehydrogenase E1 component subunit alpha: BHY08_04495; 2-oxoisovalerate dehydrogenase E1 component subunit beta: BHY08_04500; dihydrolipoyl dehydrogenase: BHY08_04490, BHY08_08220; 2-oxoisovalerate dehydrogenase E2 component (dihydrolipoyl transacylase): BHY08_04505.
  2-Oxobutanoate <=> (S)-2-Aminobutanoate. (S)-2-Aminobutanoate + 2-Oxoglutarate <=> 2-Oxobutanoate + L-Glutamate (R10991, EC 2.6.1.42). Catalysed by branched-chain amino acid aminotransferase: BHY08_02270.
  (S)-3-Methyl-2-oxopentanoic acid => (S)-2-Methylbutanoyl-CoA. (S)-3-Methyl-2-oxopentanoic acid + CoA + NAD+ <=> (S)-2-Methylbutanoyl-CoA + CO2 + NADH + H+ (R03171, EC 1.2.1.25). Catalysed by 2-oxoisovalerate dehydrogenase E1 component subunit alpha: BHY08_04495; 2-oxoisovalerate dehydrogenase E1 component subunit beta: BHY08_04500; dihydrolipoyl dehydrogenase: BHY08_04490, BHY08_08220; 2-oxoisovalerate dehydrogenase E2 component (dihydrolipoyl transacylase): BHY08_04505.
  alpha-Isopropylmalate => (2R,3S)-3-Isopropylmalate. (2R,3S)-3-Isopropylmalate <=> alpha-Isopropylmalate (R10170, EC 4.2.1.33). Catalysed by 3-isopropylmalate/(R)-2-methylmalate dehydratase large subunit: BHY08_09720; 3-isopropylmalate/(R)-2-methylmalate dehydratase small subunit: BHY08_09715.
  (2R,3S)-3-Isopropylmalate => 4-Methyl-2-oxopentanoate. (2R,3S)-3-Isopropylmalate + NAD+ <=> 4-Methyl-2-oxopentanoate + CO2 + NADH + H+ (R10052, EC 1.1.1.85). Catalysed by 3-isopropylmalate dehydrogenase: BHY08_09725.
  4-Methyl-2-oxopentanoate <=> L-Leucine. L-Leucine + 2-Oxoglutarate <=> 4-Methyl-2-oxopentanoate + L-Glutamate (R01090, EC 2.6.1.42). Catalysed by branched-chain amino acid aminotransferase: BHY08_02270.
  4-Methyl-2-oxopentanoate => 3-Methylbutanoyl-CoA. 4-Methyl-2-oxopentanoate + CoA + NAD+ <=> 3-Methylbutanoyl-CoA + CO2 + NADH + H+ (R01651, EC 1.2.1.25). Catalysed by 2-oxoisovalerate dehydrogenase E1 component subunit alpha: BHY08_04495; 2-oxoisovalerate dehydrogenase E1 component subunit beta: BHY08_04500; dihydrolipoyl dehydrogenase: BHY08_04490, BHY08_08220; 2-oxoisovalerate dehydrogenase E2 component (dihydrolipoyl transacylase): BHY08_04505.
  2-(2'-Methylthio)ethylmalic acid <=> 3-(2'-Methylthio)ethylmalic acid (R08620, EC 4.2.1.170). Catalysed by 3-isopropylmalate/(R)-2-methylmalate dehydratase large subunit: BHY08_09720.
  Links 2-Oxo-5-methylthiopentanoic acid and Homomethionine. 2-Oxo-5-methylthiopentanoic acid + L-Amino acid <=> Homomethionine + 2-Oxo acid (R08622, EC 2.6.1.-). Catalysed by branched-chain amino acid aminotransferase: BHY08_02270.
  2-(3'-Methylthio)propylmalic acid <=> 3-(3'-Methylthio)propylmalic acid (R08624, EC 4.2.1.170). Catalysed by 3-isopropylmalate/(R)-2-methylmalate dehydratase large subunit: BHY08_09720.
  Links 2-Oxo-6-methylthiohexanoic acid and Dihomomethionine. 2-Oxo-6-methylthiohexanoic acid + L-Amino acid <=> Dihomomethionine + 2-Oxo acid (R08626, EC 2.6.1.-). Catalysed by branched-chain amino acid aminotransferase: BHY08_02270.
  2-(4'-Methylthio)butylmalic acid <=> 3-(4'-Methylthio)butylmalic acid (R08628, EC 4.2.1.170). Catalysed by 3-isopropylmalate/(R)-2-methylmalate dehydratase large subunit: BHY08_09720.
  2-(5'-Methylthio)pentylmalic acid <=> 3-(5'-Methylthio)pentylmalic acid (R08634, EC 4.2.1.170). Catalysed by 3-isopropylmalate/(R)-2-methylmalate dehydratase large subunit: BHY08_09720.
  2-(6'-Methylthio)hexylmalic acid <=> 3-(6'-Methylthio)hexylmalic acid (R08641, EC 4.2.1.170). Catalysed by 3-isopropylmalate/(R)-2-methylmalate dehydratase large subunit: BHY08_09720.
  2-(7'-Methylthio)heptylmalic acid <=> 3-(7'-Methylthio)heptylmalic acid (R08645, EC 4.2.1.170). Catalysed by 3-isopropylmalate/(R)-2-methylmalate dehydratase large subunit: BHY08_09720.

This pathway is 2-Oxocarboxylic acid metabolism - Vagococcus teuberi.
KEGG pathway vte01210
Class: Pathway map

2-Oxocarboxylic acids, also called 2-oxo acids and alpha-keto acids, are the most elementary set of metabolites that includes pyruvate (2-oxopropanoate), 2-oxobutanoate, oxaloacetate (2-oxosuccinate) and 2-oxoglutarate. This diagram illustrates the architecture of chain extension and modification reaction modules for 2-oxocarboxylic acids. The chain extension module RM001 is a tricarboxylic pathway where acetyl-CoA derived carbon is used to extend the chain length by one. The chain modification modules RM002 (including RM032) and RM033, together with a reductive amination step (RC00006 or RC00036), generate basic and branched-chain amino acids, respectively. The modification module RM030 is used in the biosynthesis of glucosinolates, a class of plant secondary metabolites, for conversion to oxime followed by addition of thio-glucose moiety. Furthermore, the chain extension from 2-oxoadipate to 2-oxosuberate is followed by coenzyme B biosynthesis in methonogenic archaea.

Modules complete in this genome
  Valine/isoleucine biosynthesis, pyruvate => valine / 2-oxobutanoate => isoleucine (M00019)
  Leucine biosynthesis, 2-oxoisovalerate => 2-oxoisocaproate (M00432)
  Pyruvate oxidation, pyruvate => acetyl-CoA (M00307)

Related pathways
  Citrate cycle (TCA cycle); Arginine biosynthesis; Alanine, aspartate and glutamate metabolism; Glycine, serine and threonine metabolism; Cysteine and methionine metabolism; Valine, leucine and isoleucine biosynthesis; Lysine biosynthesis; Lysine degradation; Pyruvate metabolism; Propanoate metabolism; Methane metabolism
